Pathway: Tyrosine metabolism - Bacillus pumilus MTCC B6033
KEGG pathway bpum00350
Organism: Bacillus pumilus MTCC B6033 (Prokaryotes > Bacteria > Bacilli > Bacillus)
Projected from a reference pathway through KEGG orthologs, so not all of it need apply to this organism.
Only part of this genome's gene assignments is listed here.
Class: Metabolism > Amino acid metabolism

Reactions
L-Tyrosine <=> 3-(4-Hydroxyphenyl)pyruvate. L-Tyrosine + 2-Oxoglutarate <=> 3-(4-Hydroxyphenyl)pyruvate + L-Glutamate (R00734, EC 2.6.1.9). Catalysed by histidinol-phosphate aminotransferase: BW16_10875.
3,4-Dihydroxyphenylacetate => Homovanillate. S-Adenosyl-L-methionine + 3,4-Dihydroxyphenylacetate <=> S-Adenosyl-L-homocysteine + Homovanillate (R03304, EC 2.1.1.6). Catalysed by catechol O-methyltransferase: BW16_02965.
4-Hydroxyphenylacetaldehyde => 4-Hydroxyphenylethanol. 4-Hydroxyphenylethanol + NAD+ <=> 4-Hydroxyphenylacetaldehyde + NADH + H+ (R04304, EC 1.1.1.90). Catalysed by aryl-alcohol dehydrogenase: BW16_06530.
Succinate semialdehyde => Succinate. Succinate semialdehyde + NAD+ + H2O <=> Succinate + NADH + H+ (R00713, EC 1.2.1.16). Catalysed by succinate-semialdehyde dehydrogenase / glutarate-semialdehyde dehydrogenase: gabD (BW16_02190).
Succinate semialdehyde => Succinate. Succinate semialdehyde + NADP+ + H2O <=> Succinate + NADPH + H+ (R00714, EC 1.2.1.16, 1.2.1.79). Catalysed by succinate-semialdehyde dehydrogenase / glutarate-semialdehyde dehydrogenase: gabD.
Dopamine => 3-Methoxytyramine. S-Adenosyl-L-methionine + Dopamine <=> S-Adenosyl-L-homocysteine + 3-Methoxytyramine (R04301, EC 2.1.1.6). Catalysed by catechol O-methyltransferase: BW16_02965.
3,4-Dihydroxymandelate <=> 3-Methoxy-4-hydroxymandelate. S-Adenosyl-L-methionine + 3,4-Dihydroxymandelate <=> S-Adenosyl-L-homocysteine + 3-Methoxy-4-hydroxymandelate (R04887, EC 2.1.1.6). Catalysed by catechol O-methyltransferase: BW16_02965.
L-Noradrenaline => L-Normetanephrine. S-Adenosyl-L-methionine + L-Noradrenaline <=> S-Adenosyl-L-homocysteine + L-Normetanephrine (R02534, EC 2.1.1.6). Catalysed by catechol O-methyltransferase: BW16_02965.
L-Adrenaline => L-Metanephrine. S-Adenosyl-L-methionine + L-Adrenaline <=> S-Adenosyl-L-homocysteine + L-Metanephrine (R02920, EC 2.1.1.6). Catalysed by catechol O-methyltransferase: BW16_02965.
3,4-Dihydroxyphenylethyleneglycol => 3-Methoxy-4-hydroxyphenylethyleneglycol. S-Adenosyl-L-methionine + 3,4-Dihydroxyphenylethyleneglycol <=> S-Adenosyl-L-homocysteine + 3-Methoxy-4-hydroxyphenylethyleneglycol (R04881, EC 2.1.1.6). Catalysed by catechol O-methyltransferase: BW16_02965.
